One subsystem of AGORA 1.03 Lactobacillus gastricus PS3, a genome-scale metabolic model of Lactobacillus gastricus PS3: 4 reactions and 5 genes.

reaction | equation | compartment | EC | gene rule | PMID
Adenine Phosphoribosyltransferase | Adenine + 5-Phospho-alpha-D-ribose 1-diphosphate => AMP + Diphosphate | cytosol | 2.4.2.7, 2.4.2.8 | g.24613.CDS.276 or g.24613.CDS.1841 | -
Guanine Phosphoribosyltransferase | Guanine + 5-Phospho-alpha-D-ribose 1-diphosphate => GMP + Diphosphate | cytosol | 2.4.2.22, 2.4.2.7, 2.4.2.8 | g.24613.CDS.480 | -
Hypoxanthine Phosphoribosyltransferase (Hypoxanthine) | Hypoxanthine + 5-Phospho-alpha-D-ribose 1-diphosphate => IMP + Diphosphate | cytosol | 2.4.2.8 | g.24613.CDS.480 | -
uracil phosphoribosyltransferase | 5-Phospho-alpha-D-ribose 1-diphosphate + uracil => Diphosphate + UMP | cytosol | 2.4.2.9 | (g.24613.CDS.1670 or g.24613.CDS.705) and g.24613.CDS.1670 | -

Genes: g.24613.CDS.276, g.24613.CDS.1841, g.24613.CDS.480, g.24613.CDS.1670, g.24613.CDS.705

Subsystem: Nucleotide salvage pathway